B_producta (DriesClose/Validation-PaRMMoSaHN): citrate lyase activation
Organism: an organism or community that the file does not name
3 reactions and 6 genes.

reaction | equation | compartment | EC | gene rule | PMID
Acetate:citrate-(pro-3S)-lyase(thiol-form) ligase (AMP-forming) | ATP + Acetate + Citrate (pro-3S)-lyase (thiol form) -> PPi + H+ + AMP + Citrate (pro-3S)-lyase (acetyl form) | cytosol | 6.2.1.22 | OCPOBL_11570 | -
ATP:3'-dephospho-CoA 5-triphosphoribosyltransferase | ATP + Dephospho-CoA <-> Adenine + 2'-(5''-triphosphoribosyl)-3'-dephospho-CoA | cytosol | 2.4.2.52, 2.7.8.25 | OCPOBL_11575 | -
1-hydroxyphenazine synthase | H+ + O2 + NADH + phenazine-1-carboxylic acid <-> H2O + CO2 + NAD + 1-hydroxyphenazine | cytosol | 2.8.3.10 | (OCPOBL_11345 and OCPOBL_11350) or OCPOBL_03325 or OCPOBL_18970 | -